# Cationic antimicrobial peptide (CAMP) resistance - Methylobacterium sp. DM1
KEGG pathway metd01503
Organism: Methylobacterium sp. DM1 (Prokaryotes > Bacteria > Alphaproteobacteria > Methylobacterium)
Derived from the reference map by orthology, which does not show that the pathway is active here.
Only part of this genome's gene assignments is listed here.
Class: Human Diseases > Drug resistance: antimicrobial

Cationic antimicrobial peptides (CAMPs) play an important role in host defense against microbial infection and are key components of the innate immune response. These are found among all classes of life ranging from prokaryotes to humans. In addition to the natural peptides, thousands of synthetic variants have been produced. CAMPs weaken the integrity of the bacterial inner and outer membranes and subsequently kill bacterial cells. On the other hand, bacteria have developed a number of mechanisms against CAMPs. These resistance mechanisms include decreased affinity to CAMPs by substitution of anionic cell surface constituents with cationic molecules; biosynthesis and crosslinking of cell envelope components; external trapping mechanisms that bind or neutralize the CAMPs by direct secretion of proteins, or the release of CAMPs binding molecules from the host cell surface; membrane efflux pumps; and production of peptidases.

Interactions and regulation (reference wiring, genes placed by orthology)
* Key: -> activation, -| inhibition, => induced expression, =| repressed expression, --- binding, -+- dissociation, ..> indirect effect, -/- lost interaction, ... state change.
* C0214_03245 [prtC] group (C0214_03245 [prtC], C0214_06185 [prtC], C0214_14575 [prtC], C0214_17170 [prtC], C0214_22645 [prtC]) -| LL-37
* C0214_00305 [acrA] group (C0214_00305 [acrA], C0214_00490 [acrA], C0214_01710 [acrA], C0214_05720 [acrA], C0214_18335 [acrA], C0214_21130 [acrA], C0214_21615 [acrA]) --- C0214_00310 [acrB] group (C0214_00310 [acrB], C0214_01715 [acrB], C0214_05715 [acrB], C0214_18330 [acrB], C0214_21135 [acrB], C0214_21620 [acrB], C0214_27265 [acrB])
* the complex of C0214_00305 [acrA] group + C0214_00310 [acrB] group --- C0214_25750 [tolC]
* C0214_25655 [lpxA] -> KDO2-lipid A

Genes
* C0214_25655: acyl-[acyl-carrier-protein]--UDP-N-acetylglucosamine O-acyltransferase [K00677; EC 2.3.1.129]
* C0214_03245: hypothetical protein [K01406; EC 3.4.24.40]
* C0214_06185: calcium-binding protein [K01406; EC 3.4.24.40]
* C0214_14575: hemolysin [K01406; EC 3.4.24.40]
* C0214_17170: hemolysin-type calcium-binding protein [K01406; EC 3.4.24.40]
* C0214_22645: hemolysin [K01406; EC 3.4.24.40]
* C0214_20655: N-acetylmuramoyl-L-alanine amidase [K01448; EC 3.5.1.28]
* C0214_00305: efflux transporter periplasmic adaptor subunit [K03585]
* C0214_00490: efflux transporter periplasmic adaptor subunit [K03585]
* C0214_01710: efflux RND transporter periplasmic adaptor subunit [K03585]
* C0214_05720: efflux RND transporter periplasmic adaptor subunit [K03585]
* C0214_18335: efflux transporter periplasmic adaptor subunit [K03585]
* C0214_21130: efflux RND transporter periplasmic adaptor subunit [K03585]
* C0214_21615: efflux RND transporter periplasmic adaptor subunit [K03585]
* C0214_14930: serine protease [K04771; EC 3.4.21.107]
* C0214_19040: serine peptidase [K04771; EC 3.4.21.107]
* C0214_25730: serine peptidase [K04771; EC 3.4.21.107]
* C0214_25750: channel protein TolC [K12340]
* C0214_00310: multidrug efflux RND transporter permease subunit [K18138]
* C0214_01715: ABC transporter permease [K18138]
* C0214_05715: hydrophobe/amphiphile efflux-1 family RND transporter [K18138]
* C0214_18330: multidrug efflux RND transporter permease subunit [K18138]
* C0214_21135: RND transporter [K18138]
* C0214_21620: ABC transporter permease [K18138]
* C0214_27265: multidrug efflux RND transporter permease subunit [K18138]
